Glyoxylate and dicarboxylate metabolism in Lacticaseibacillus casei
Subsystem of Lactobacillus casei strain P3 (Tjmoutinho/Lactobacillus), a genome-scale metabolic model of Lacticaseibacillus casei. It holds 8 reactions and 8 genes.
The model file names no subsystems; reactions are grouped by the subsystem or pathway that their identifiers have in BiGG, VMH, KEGG or MetaCyc, so a group may be only a fragment of its pathway.

1. (R)-Glycerate:NAD+ oxidoreductase, EC 1.1.1.60
   NAD + Glycerate <=> NADH + H+ + Tartronate semialdehyde  (cytosol)
   Genes: 1582__SBML_DOThSBML_DOT__peg_._3096 or 1582__SBML_DOThSBML_DOT__peg_._3096

2. (R)-Glycerate:NADP+ oxidoreductase, EC 1.1.1.60
   NADP + Glycerate <=> NADPH + H+ + Tartronate semialdehyde  (cytosol)
   Genes: 1582__SBML_DOThSBML_DOT__peg_._3096 or 1582__SBML_DOThSBML_DOT__peg_._3096

3. glycine synthase, EC 1.4.4.2, 1.8.1.4, 2.1.2.10
   NAD + Glycine + Tetrahydrofolate <=> NADH + CO2 + NH3 + 5-10-Methylenetetrahydrofolate  (cytosol)
   Genes: 1582__SBML_DOThSBML_DOT__peg_._2859

4. 4-hydroxy-2-oxoglutarate glyoxylate-lyase (pyruvate-forming), EC 4.1.3.16, 4.1.3.42
   4-Hydroxy-2-oxoglutarate <=> Pyruvate + Glyoxalate  (cytosol)
   Genes: ((1582__SBML_DOThSBML_DOT__peg_._1661 or 1582__SBML_DOThSBML_DOT__peg_._1669) and 1582__SBML_DOThSBML_DOT__peg_._1661) or 1582__SBML_DOThSBML_DOT__peg_._1661

5. Glycolate:NADP+ oxidoreductase, EC 1.1.1.26, 1.1.1.79
   NADP + Glycolate <=> NADPH + Glyoxalate + H+  (cytosol)
   Genes: 1582__SBML_DOThSBML_DOT__peg_._3161 and 1582__SBML_DOThSBML_DOT__peg_._3161

6. Glycolate:NAD+ oxidoreductase, EC 1.1.1.26, 1.1.1.29, 1.1.99.14
   NAD + Glycolate <=> NADH + Glyoxalate + H+  (cytosol)
   Genes: (1582__SBML_DOThSBML_DOT__peg_._3161 and 1582__SBML_DOThSBML_DOT__peg_._3161) or 1582__SBML_DOThSBML_DOT__peg_._3161

7. 2-Phosphoglycolate phosphohydrolase, EC 3.1.3.18
   H2O + 2-Phosphoglycolate => Phosphate + Glycolate  (cytosol)
   Genes: 1582__SBML_DOThSBML_DOT__peg_._1264

8. hydroxypyruvate carboxy-lyase (glycolaldehyde-forming), EC 4.1.1.40
   H+ + Hydroxypyruvate <=> CO2 + Glycolaldehyde  (cytosol)
   Genes: 1582__SBML_DOThSBML_DOT__peg_._159 or 1582__SBML_DOThSBML_DOT__peg_._160